Model Exported from COBRA Toolbox (emilpaulitz/PCM): MetaCyc:glucose and glucose-1-phosphate degradation
Organism: an organism or community that the file does not name
5 reactions and 1 gene.

1. D-glucono-1,5-lactone lactonohydrolase (R01519)
   H2O, water + D-Glucono-1,5-lactone -> D-Gluconic acid  (chloroplast)
   Note: Evidence and GPR from Uniprot or BRENDA

2. Phosphoglucomutase (PGM_h), EC 5.4.2.2
   beta-D-glucose 6-phosphate -> Glucose 1-phosphate  (chloroplast)
   Genes: ATws_4_5G50410

3. Phosphoglucomutase (reversible) (PGM_h_REV), EC 5.4.2.2
   Glucose 1-phosphate -> beta-D-glucose 6-phosphate  (chloroplast)
   Genes: ATws_4_5G50410

4. alpha-D-glucose 1,6-phosphomutase (R08639), EC 5.4.2.2
   2 H+, proton + Glucose 1-phosphate -> D-Glucose 6-phosphate  (chloroplast)
   Genes: ATws_4_5G50410

5. alpha-D-glucose 1,6-phosphomutase (reversible) (R08639_REV), EC 5.4.2.2
   D-Glucose 6-phosphate -> 2 H+, proton + Glucose 1-phosphate  (chloroplast)
   Genes: ATws_4_5G50410